aa_id (SysBioChalmers/nomenclature-toolbox): Purine metabolism
Organism: an organism or community that the file does not name
40 reactions and 43 genes.
The model file names no subsystems; reactions are grouped by the subsystem or pathway that their identifiers have in BiGG, VMH, KEGG or MetaCyc, so a group may be only a fragment of its pathway.

reaction | equation | compartment | EC | gene rule | PMID
rxn05232_c0: Ribonucleotide reductase: ATP | ATP + trdrd => H2O + trdox + dATP | cytosol | 1.17.4.2 | kb|g.84.peg.1225 | -
rxn01508_c0: ATP:deoxyadenosine 5'-phosphotransferase | ATP + Deoxyadenosine <=> ADP + dAMP | cytosol | 2.7.1.76 | (kb|g.84.peg.890 or kb|g.84.peg.1558) and (kb|g.84.peg.890 or kb|g.84.peg.1558) | -
rxn01127_c0: ATP:AMP phosphotransferase | ATP + dAMP <=> ADP + dADP | cytosol | 2.7.4.11, 2.7.4.3 | kb|g.84.peg.1404 | -
rxn00303_c0: ATP:GTP 3'-pyrophosphotransferase | ATP + GTP <=> AMP + Guanosine 5'-triphosphate,3'-diphosphate | cytosol | 2.7.6.5 | ((kb|g.84.peg.1460)) or ((kb|g.84.peg.1976)) | -
rxn05231_c0: Ribonucleotide reductase: ADP | ADP + trdrd => H2O + trdox + dADP | cytosol | 1.17.4.1 | (kb|g.84.peg.906) and (kb|g.84.peg.960) and (kb|g.84.peg.946) | -
rxn03147_c0: 1-(5-Phosphoribosyl)-5-amino-4-carboxyimidazole:L-aspartate ligase | ATP + 5'-Phosphoribosyl-4-carboxy-5-aminoimidazole + L-Aspartate => 2 H+ + ADP + Phosphate + SAICAR | cytosol | 6.3.2.6 | kb|g.84.peg.2192 | -
rxn03136_c0: 1-(5'-Phosphoribosyl)-5-amino-4-(N-succinocarboxamide)-imidazole | SAICAR <=> Fumarate + AICAR | cytosol | 4.3.2.2 | kb|g.84.peg.2228 | -
rxn00800_c0: N6-(1,2-Dicarboxyethyl)AMP AMP-lyase | Adenylosuccinate <=> Fumarate + AMP | cytosol | 4.3.2.2 | kb|g.84.peg.2228 | -
rxn03137_c0: 10-Formyltetrahydrofolate:5'-phosphoribosyl-5-amino-4- | 10-Formyltetrahydrofolate + AICAR <=> Tetrahydrofolate + FAICAR | cytosol | 2.1.2.3 | (kb|g.84.peg.2207) and (kb|g.84.peg.2207) | -
rxn03004_c0: 10-Formyltetrahydrofolate:5'-phosphoribosylglycinamide | 10-Formyltetrahydrofolate + GAR <=> H+ + Tetrahydrofolate + N-Formyl-GAR | cytosol | 2.1.2.2 | kb|g.84.peg.2200 | -
rxn03084_c0: 5'-Phosphoribosylformylglycinamide:L-glutamine amido-ligase | ATP + H2O + L-Glutamine + N-Formyl-GAR => H+ + ADP + Phosphate + 5'-Phosphoribosylformylglycinamidine + L-Glutamate | cytosol | 6.3.5.3 | (kb|g.84.peg.2158) and (kb|g.84.peg.2042) and (kb|g.84.peg.2133) | -
rxn02937_c0: 2-(Formamido)-N1-(5-phosphoribosyl)acetamidine cyclo-ligase | ATP + 5'-Phosphoribosylformylglycinamidine <=> H+ + ADP + Phosphate + AIR | cytosol | 6.3.3.1 | kb|g.84.peg.2240 | -
rxn02938_c0: 1-(5-Phospho-D-ribosyl)-5-amino-4-imidazolecarboxylate carboxy-lyase | H+ + 5'-Phosphoribosyl-4-carboxy-5-aminoimidazole <=> CO2 + AIR | cytosol | 4.1.1.21 | ((kb|g.84.peg.1099 or kb|g.84.peg.1204)) or ((kb|g.84.peg.1669)) | -
rxn00832_c0: IMP 1,2-hydrolase (decyclizing) | H2O + IMP <=> FAICAR | cytosol | 2.1.2.3, 3.5.4.10 | (kb|g.84.peg.2207) and (kb|g.84.peg.2207) | -
rxn00927_c0: Adenosine ribohydrolase | H2O + Adenosine <=> Adenine + D-Ribose | cytosol | 3.2.2.1, 3.2.2.7, 3.2.2.8 | kb|g.84.peg.1003 or kb|g.84.peg.1265 or kb|g.84.peg.628 | -
rxn01299_c0: Inosine ribohydrolase | H2O + Inosine <=> D-Ribose + HYXN | cytosol | 3.2.2.1, 3.2.2.2, 3.2.2.8 | kb|g.84.peg.1003 or kb|g.84.peg.1265 or kb|g.84.peg.628 | -
rxn01226_c0: Guanosine ribohydrolase | H2O + Guanosine <=> Guanine + D-Ribose | cytosol | 3.2.2.1, 3.2.2.8 | kb|g.84.peg.1003 or kb|g.84.peg.1265 or kb|g.84.peg.628 | -
rxn01545_c0: Xanthosine ribohydrolase | H2O + Xanthosine <=> XAN + D-Ribose | cytosol | 3.2.2.1, 3.2.2.8 | kb|g.84.peg.1003 or kb|g.84.peg.1265 or kb|g.84.peg.628 | -
rxn01544_c0: XMP:pyrophosphate phosphoribosyltransferase | PRPP + XAN => PPi + XMP | cytosol | 2.4.2.22, 2.4.2.8 | ((kb|g.84.peg.1071)) or ((kb|g.84.peg.1914)) | -
rxn00917_c0: Xanthosine-5'-phosphate:L-glutamine amido-ligase (AMP-forming) | ATP + H2O + L-Glutamine + XMP => PPi + H+ + AMP + L-Glutamate + GMP | cytosol | 6.3.5.2 | kb|g.84.peg.2217 | -
rxn00239_c0: ATP:(d)GMP phosphotransferase | ATP + GMP <=> ADP + GDP | cytosol | 2.7.4.8 | kb|g.84.peg.1993 or kb|g.84.peg.748 | -
rxn00837_c0: NADH:guanosine-5'-phosphate oxidoreductase(deaminating) | 2 H+ + NADPH + GMP => NADP + NH3 + IMP | cytosol | 1.6.6.8, 1.7.1.7 | kb|g.84.peg.1336 | -
rxn00834_c0: IMP:NAD+ oxidoreductase | H2O + NAD + IMP <=> H+ + NADH + XMP | cytosol | 1.1.1.205 | kb|g.84.peg.673 | -
rxn00838_c0: IMP:L-aspartate ligase (GDP-forming) | GTP + L-Aspartate + IMP => 2 H+ + Phosphate + GDP + Adenylosuccinate | cytosol | 6.3.4.4 | kb|g.84.peg.549 | -
rxn00915_c0: GMP:pyrophosphate phosphoribosyltransferase | Guanine + PRPP => PPi + GMP | cytosol | 2.4.2.22, 2.4.2.7, 2.4.2.8 | kb|g.84.peg.1071 | -
rxn00836_c0: IMP:pyrophosphate phosphoribosyltransferase | PRPP + HYXN => PPi + IMP | cytosol | 2.4.2.8 | kb|g.84.peg.1071 | -
rxn00139_c0: AMP:pyrophosphate phosphoribosyltransferase | Adenine + PRPP => PPi + AMP | cytosol | 2.4.2.7, 2.4.2.8 | kb|g.84.peg.884 | -
rxn00775_c0: ADPribose ribophosphohydrolase | H2O + ADPribose => AMP + ribose-5-phosphate | cytosol | 3.6.1.-, 3.6.1.13, 3.6.1.21 | kb|g.84.peg.1704 | -
rxn05234_c0: Ribonucleotide reductase: GTP | trdrd + GTP => H2O + trdox + dGTP | cytosol | 1.17.4.2 | kb|g.84.peg.1225 | -
rxn01352_c0: dGTP triphosphohydrolase | H2O + dGTP <=> H+ + Deoxyguanosine + Triphosphate | cytosol | 3.1.5.1 | kb|g.84.peg.1135 | -
rxn01444_c0: ATP:deoxyguanosine 5'-phosphotransferase | ATP + Deoxyguanosine <=> ADP + dGMP | cytosol | 2.7.1.113 | (kb|g.84.peg.890 or kb|g.84.peg.1558) and (kb|g.84.peg.890 or kb|g.84.peg.1558) | -
rxn01509_c0: ATP:(d)GMP phosphotransferase | ATP + dGMP <=> ADP + dGDP | cytosol | 2.7.4.12, 2.7.4.8 | kb|g.84.peg.1993 or kb|g.84.peg.748 | -
rxn00790_c0: 5-Phosphoribosylamine:pyrophosphate phosphoribosyltransferase | H2O + L-Glutamine + PRPP => PPi + L-Glutamate + 5-Phosphoribosylamine | cytosol | 2.4.2.14 | kb|g.84.peg.2011 | -
rxn02895_c0: 5-Phospho-D-ribosylamine:glycine ligase (ADP-forming) | ATP + Glycine + 5-Phosphoribosylamine => H+ + ADP + Phosphate + GAR | cytosol | 6.3.4.13 | kb|g.84.peg.2170 | -
rxn00097_c0: ATP:AMP phosphotransferase | ATP + AMP <=> 2 ADP | cytosol | 2.7.4.3 | kb|g.84.peg.1404 | -
rxn05233_c0: Ribonucleotide reductase: GDP | trdrd + GDP => H2O + trdox + dGDP | cytosol | 1.17.4.1 | (kb|g.84.peg.906) and (kb|g.84.peg.960) and (kb|g.84.peg.946) | -
rxn00101_c0: Urea amidohydrolase | 2 H+ + H2O + Urea => CO2 + 2 NH3 | cytosol | 3.5.1.5 | ((kb|g.84.peg.2026) and (kb|g.84.peg.2141) and (kb|g.84.peg.2219) and (kb|g.84.peg.2238)) or ((kb|g.84.peg.2039) and (kb|g.84.peg.2009) and (kb|g.84.peg.2059)) | -
rxn00062_c0: ATP phosphohydrolase (protein-secreting) | ATP + H2O => H+ + ADP + Phosphate | cytosol | 3.6.1.15, 3.6.1.3, 3.6.1.5 | unknown gene | -
rxn04457_c0: rxn04457 | H+ + 5-Hydroxy-2-oxo-4-ureido-2,5-dihydro-1H-imidazole-5-carboxylate => CO2 + (R)-Allantoin | cytosol | - | unknown gene | -
rxn04456_c0: rxn04456 | H+ + 5-Hydroxy-2-oxo-4-ureido-2,5-dihydro-1H-imidazole-5-carboxylate => CO2 + Allantoin | cytosol | 4.1.1.- | unknown gene | -

Genes: kb|g.84.peg.2240, kb|g.84.peg.1225, kb|g.84.peg.2207, kb|g.84.peg.1071, kb|g.84.peg.890, kb|g.84.peg.1558, kb|g.84.peg.1460, kb|g.84.peg.1976, kb|g.84.peg.906, kb|g.84.peg.960, kb|g.84.peg.946, kb|g.84.peg.1404, kb|g.84.peg.1993, kb|g.84.peg.748, kb|g.84.peg.2228, kb|g.84.peg.2192, kb|g.84.peg.2158, kb|g.84.peg.2042, kb|g.84.peg.2133, kb|g.84.peg.1003, kb|g.84.peg.1265, kb|g.84.peg.628, kb|g.84.peg.1704, kb|g.84.peg.2217, kb|g.84.peg.2011, kb|g.84.peg.673, kb|g.84.peg.1336, kb|g.84.peg.1099, kb|g.84.peg.1204, kb|g.84.peg.1669, kb|g.84.peg.884, kb|g.84.peg.549, kb|g.84.peg.2200, kb|g.84.peg.1135, kb|g.84.peg.2170, kb|g.84.peg.1914, kb|g.84.peg.2026, kb|g.84.peg.2141, kb|g.84.peg.2219, kb|g.84.peg.2238, kb|g.84.peg.2039, kb|g.84.peg.2009, kb|g.84.peg.2059